SRR9205781.asm1 (Gibbons-Lab/2021_microbiome_course_data): Methionine Metabolism
Organism: an organism or community that the file does not name
27 reactions and 19 genes.
The model file names no subsystems; reactions are grouped by the subsystem or pathway that their identifiers have in BiGG, VMH, KEGG or MetaCyc, so a group may be only a fragment of its pathway.

1. Acireductone dioxygenase (ARD_1), EC 1.13.11.54
   1,2-Dihydroxy-5-(methylthio)pent-1-en-3-one + O2 -> 4-Methylthio-2-oxobutanoate + Formate + H+  (cytosol)
   Rhea 24504, 24505; KEGG R07364; MetaNetX MNXR95227

2. Methionine transaminase (ARAT), EC 2.6.1.5, 2.6.1.57
   4-Methylthio-2-oxobutanoate + L-Glutamate <-> 2-Oxoglutarate + H+ + L-Methionine  (cytosol)
   Genes: k141_55_11 or k141_73_21
   Rhea 25796, 25797; KEGG R07396; MetaNetX MNXR95923

3. Methionine adenosyltransferase (METAT), EC 2.5.1.6
   ATP + H2O + L-Methionine -> S-Adenosyl-L-methionine + Phosphate + Diphosphate  (cytosol)
   Genes: k141_79_39
   Rhea 21080, 21081; KEGG R00177; MetaNetX MNXR101407

4. Cytosine 5 methyltransferase (CYTOM), EC 2.1.1.37
   S-Adenosyl-L-methionine + Cytosine <-> 5-Methylcytosine + S-Adenosyl-L-homocysteine + H+  (cytosol)
   MetaNetX MNXR97062

5. S-adenosylhomocysteine nucleosidase (AHCYSNS), EC 3.2.2.9
   S-Adenosyl-L-homocysteine + H2O -> Adenine + S-Ribosyl-L-homocysteine  (cytosol)
   Genes: k141_63_11
   Rhea 17805, 17806; KEGG R00194; MetaNetX MNXR95625

6. Adenosylhomocysteinase (AHCi), EC 3.3.1.1
   S-Adenosyl-L-homocysteine + H2O <-> Adenosine + L-Homocysteine  (cytosol)
   Genes: k141_86_38
   Rhea 21708, 21709; KEGG R00192; MetaNetX MNXR95492

7. Cystathionine beta synthase (CYSTS), EC 4.2.1.22
   L-Homocysteine + L-Serine -> L-Cystathionine + H2O  (cytosol)
   Genes: k141_109_7 or k141_30_11
   Rhea 10112, 10113; KEGG R01290; MetaNetX MNXR97019

8. Cystathionine g lyase (CYSTGL), EC 4.4.1.1
   L-Cystathionine + H2O -> 2-Oxobutanoate + L-Cysteine + Ammonium  (cytosol)
   Genes: k141_22_22 or k141_68_29
   Rhea 14005, 14006; KEGG R01001; MetaNetX MNXR97012

9. Metb1 (rev) (METB1), EC 2.5.1.48
   O Acetyl L homoserine + L-Cysteine <-> Acetate + L-Cystathionine + H+  (cytosol)
   Genes: k141_22_22
   Rhea 30931, 30932; KEGG R03217; MetaNetX MNXR95637

10. HCYSS2
   Acetate + H+ + L-Homocysteine + Sulfite + Oxidized thioredoxin -> O Acetyl L homoserine + Reduced thioredoxin + Thiosulfate  (cytosol)
   Genes: k141_22_22

11. O acetylhomoserine  thiol  lyase (AHSERL), EC 2.5.1.49
   O Acetyl L homoserine + Methanethiol -> Acetate + H+ + L-Methionine  (cytosol)
   Genes: k141_22_22 or (k141_30_11 and k141_68_29)
   Rhea 10048, 10049; KEGG R00651; MetaNetX MNXR95634

12. Methionine g lyase (METGL), EC 4.4.1.11
   H2O + L-Methionine -> 2-Oxobutanoate + Methanethiol + Ammonium  (cytosol)
   Genes: k141_22_22
   Rhea 23800, 23801; KEGG R00654; MetaNetX MNXR101474

13. Methionine oxidation (spontaneous) (METOX1s)
   Hydrogen peroxide + L-Methionine -> H2O + L-Methionine Sulfoxide  (cytosol)
   Genes: none (spontaneous)
   MetaNetX MNXR101479

14. L-methionine-S-oxide reductase (METSOXR1), EC 1.8.4.13, 1.8.4.14
   L-Methionine Sulfoxide + Reduced thioredoxin -> H2O + L-Methionine + Oxidized thioredoxin  (cytosol)
   Genes: k141_105_11 or k141_22_129 or (k141_105_11 and k141_22_129) or (k141_105_11 and k141_84_37) or (k141_22_129 and k141_30_52) or (k141_30_52 and k141_84_37)
   KEGG R02025; MetaNetX MNXR101484

15. Methionine oxidation 2 (spontaneous) (METOX2s)
   Hydrogen peroxide + L-Methionine -> H2O + L-methionine-R-sulfoxide  (cytosol)
   Genes: none (spontaneous)
   MetaNetX MNXR138590

16. L-methionine-R-sulfoxide reductase (METSOXR2), EC 1.8.4.14
   L-methionine-R-sulfoxide + Reduced thioredoxin -> H2O + L-Methionine + Oxidized thioredoxin  (cytosol)
   Genes: k141_105_11 or k141_22_129 or (k141_105_11 and k141_22_129) or (k141_105_11 and k141_84_37) or (k141_22_129 and k141_30_52) or (k141_30_52 and k141_84_37)
   KEGG R07608; MetaNetX MNXR138594

17. MS_1
   L-Homocysteine + 5 Methyltetrahydropteroyltri L glutamate C25H36N8O12 <-> Tetrahydropteroyltri L glutamate C24H34N8O12 + L-Methionine  (cytosol)
   Genes: k141_106_70

18. O acetylhomoserine  thiol  lyase (AHSERL2), EC 2.5.1.49
   O Acetyl L homoserine + Hydrogen sulfide -> Acetate + H+ + L-Homocysteine  (cytosol)
   Genes: k141_22_22 or k141_68_29
   Rhea 27822, 27823; KEGG R01287; MetaNetX MNXR95631

19. Homocysteine S-methyltransferase (HCYSMT), EC 2.1.1.10
   S-Adenosyl-L-methionine + L-Homocysteine -> S-Adenosyl-L-homocysteine + H+ + L-Methionine  (cytosol)
   Genes: k141_63_17 or k141_96_4
   Rhea 21820, 21821; KEGG R00650; MetaNetX MNXR100577

20. Methionine synthase (METS), EC 2.1.1.13
   5-Methyltetrahydrofolate + L-Homocysteine -> H+ + L-Methionine + 5,6,7,8-Tetrahydrofolate  (cytosol)
   Genes: k141_96_4
   Rhea 11172, 11173; KEGG R00946; MetaNetX MNXR101481

21. O succinylhomoserine lyase  H2S (SHSL2), EC 2.5.1.-, 2.5.1.48
   Hydrogen sulfide + O-Succinyl-L-homoserine <-> L-Homocysteine + Succinate + H+  (cytosol)
   Genes: k141_22_22 or k141_68_29
   Rhea 27826, 27827; KEGG R01288; MetaNetX MNXR104382

22. O-succinylhomoserine lyase (H2S) (SHSL2r), EC 2.5.1.-, 2.5.1.48
   Hydrogen sulfide + O-Succinyl-L-homoserine <-> H+ + L-Homocysteine + Succinate  (cytosol)
   Genes: k141_22_22
   Rhea 27826, 27827; KEGG R01288; MetaNetX MNXR104382

23. Cystathionine b-lyase (CYSTL), EC 4.4.1.8
   L-Cystathionine + H2O -> L-Homocysteine + Ammonium + Pyruvate  (cytosol)
   Genes: k141_132_6 or k141_22_22 or k141_59_112
   Rhea 13965, 13966; KEGG R01286; MetaNetX MNXR96469

24. O-succinylhomoserine lyase (L-cysteine) (SHSL1), EC 2.5.1.48
   L-Cysteine + O-Succinyl-L-homoserine -> L-Cystathionine + H+ + Succinate  (cytosol)
   Genes: k141_22_22 or k141_68_29
   Rhea 20397, 20398; KEGG R03260; MetaNetX MNXR104380

25. Homoserine O trans acetylase (HSERTA), EC 2.3.1.31
   Acetyl-CoA + L-Homoserine -> O Acetyl L homoserine + CoA  (cytosol)
   Genes: k141_22_22 or k141_55_13
   Rhea 13701, 13702; KEGG R01776; MetaNetX MNXR100736

26. Homoserine O-succinyltransferase (HSST), EC 2.3.1.46
   L-Homoserine + Succinyl-CoA -> CoA + O-Succinyl-L-homoserine  (cytosol)
   Genes: k141_55_13
   Rhea 22008, 22009; KEGG R01777; MetaNetX MNXR100741

27. O succinylhomoserine lyase  elimination   reversible (SHSL4r), EC 2.5.1.48, 4.2.99.9
   H2O + O-Succinyl-L-homoserine -> 2-Oxobutanoate + H+ + Ammonium + Succinate  (cytosol)
   Genes: k141_22_22 or k141_68_29
   KEGG R00999; MetaNetX MNXR104384

Genes: k141_63_11, k141_86_38, k141_22_22, k141_30_11, k141_68_29, k141_55_11, k141_73_21, k141_132_6, k141_59_112, k141_109_7, k141_63_17, k141_96_4, k141_55_13, k141_79_39, k141_105_11, k141_22_129, k141_84_37, k141_30_52, k141_106_70